One subsystem of Path2Models BMID000000142275, a genome-scale metabolic model of Pyrococcus furiosus COM1: 32 reactions and 37 genes.
The model assigns no subsystems; reactions are grouped by the KEGG pathway of their KEGG reaction, so a group may be only a fragment of its pathway. Arrows are two-way because the pipeline did not curate directions.

reaction | equation | compartment | EC | gene rule | PMID
D-fructose-1,6-bisphosphate D-glyceraldehyde-3-phosphate-lyase (glycerone-phosphate-forming) | D-fructofuranose 1,6-bisphosphate(4-) ⇌ D-glyceraldehyde 3-phosphate + glycerone phosphate | intracellular | 4.1.2.13 | fbp [PFC_02205] or fba [PFC_08800] | -
D-glyceraldehyde-3-phosphate aldose-ketose-isomerase | glycerone phosphate ⇌ D-glyceraldehyde 3-phosphate | intracellular | 5.3.1.1 | tpiA [PFC_08985] | -
D-glyceraldehyde-3-phosphate:NAD+ oxidoreductase (phosphorylating) | H(+) + NADH(2-) + 3-phosphonato-D-glyceroyl phosphate(4-) ⇌ D-glyceraldehyde 3-phosphate + NAD(+) + phosphate | intracellular | 1.2.1.12, 1.2.1.13, 1.2.1.59 | PFC_RS09105 [PFC_09215] | -
D-glyceraldehyde-3-phosphate:NADP+ oxidoreductase (phosphorylating) | H(+) + 3-phosphonato-D-glyceroyl phosphate(4-) + NADPH ⇌ NADP(+) + D-glyceraldehyde 3-phosphate + phosphate | intracellular | 1.2.1.13, 1.2.1.59 | PFC_RS09105 [PFC_09215] | -
D-glyceraldehyde-3-phosphate:ferredoxin oxidoreductase | 2 H(+) + 3-phospho-D-glycerate + 2 reduced ferredoxin ⇌ 2 oxidized ferredoxin + H2O + D-glyceraldehyde 3-phosphate | intracellular | 1.2.7.5, 1.2.7.6 | gor [PFC_01435] or aor [PFC_00810] or for [PFC_05225] or PFC_RS06480 [PFC_06635] or PFC_RS08665 [PFC_08775] | -
D-glyceraldehyde 3-phosphate:NADP+ oxidoreductase | H2O + NADP(+) + D-glyceraldehyde 3-phosphate ⇌ 2 H(+) + 3-phospho-D-glycerate + NADPH | intracellular | 1.2.1.9 | aor [PFC_00810] or gor [PFC_01435] or for [PFC_05225] or PFC_RS06480 [PFC_06635] or PFC_RS08665 [PFC_08775] | -
2-Phospho-D-glycerate 2,3-phosphomutase | 3-phospho-D-glycerate ⇌ 2-phospho-D-glycerate | intracellular | 5.4.2.1, 5.4.2.4 | PFC_RS08675 [PFC_08785] | -
2-phospho-D-glycerate hydro-lyase (phosphoenolpyruvate-forming) | H2O + phosphoenolpyruvate ⇌ 2-phospho-D-glycerate | intracellular | 4.2.1.11 | eno [PFC_00135] or PFC_RS10310 [PFC_10400] | -
ATP:3-phospho-D-glycerate 1-phosphotransferase | 3-phosphonato-D-glyceroyl phosphate(4-) + ADP ⇌ 3-phospho-D-glycerate + ATP | intracellular | 2.7.2.3 | PFC_RS04395 [PFC_04520] | -
pyruvate:ferredoxin 2-oxidoreductase (CoA-acetylating) | H(+) + CO(2) + reduced ferredoxin + acetyl-CoA(4-) ⇌ CoA + oxidized ferredoxin + pyruvate | intracellular | 1.2.7.-, 1.2.7.1 | porB [PFC_04055] or porA [PFC_04060] or porD [PFC_04065] or PFC_RS03945 [PFC_04070] or porA [PFC_04075] or PFC_RS03960 [PFC_04085] | -
ATP:pyruvate 2-O-phosphotransferase | pyruvate + ATP ⇌ H(+) + ADP + phosphoenolpyruvate | intracellular | 2.7.1.40 | pyk [PFC_05160] or ndk [PFC_03875] or ppsA [PFC_07990] | -
GTP:oxaloacetate carboxy-lyase (adding GTP;phosphoenolpyruvate-forming) | H(+) + oxaloacetate + GTP ⇌ CO(2) + GDP(2-) + phosphoenolpyruvate | intracellular | 4.1.1.32 | PFC_RS00510 [PFC_00510] or ppcA [PFC_08705] | -
ITP:oxaloacetate carboxy-lyase (adding ITP; phosphoenolpyruvate-forming) | H(+) + CO(2) + phosphoenolpyruvate + IDP ⇌ ITP(3-) + oxaloacetate | intracellular | 4.1.1.32, 4.1.1.49 | PFC_RS00510 [PFC_00510] or ppcA [PFC_08705] | -
ATP:oxaloacetate carboxy-lyase (transphosphorylating;phosphoenolpyruvate-forming) | CO(2) + ADP + phosphoenolpyruvate ⇌ ATP + oxaloacetate | intracellular | 4.1.1.49 | PFC_RS00510 [PFC_00510] or ppcA [PFC_08705] | -
pyruvate:thiamin diphosphate acetaldehydetransferase (decarboxylating) | H(+) + H(+) + pyruvate + Thiamine diphosphate ⇌ CO(2) + 2-Hydroxyethyl-ThPP | intracellular | 1.2.4.1, 2.2.1.6, 4.1.1.1 | ilvB [PFC_03895] or porB [PFC_04055] or porA [PFC_04060] or porD [PFC_04065] or PFC_RS03945 [PFC_04070] or porA [PFC_04075] or PFC_RS03960 [PFC_04085] | -
R03270 | H(+) + [Dihydrolipoyllysine-residue acetyltransferase] S-acetyldihydrolipoyllysine + Thiamine diphosphate ⇌ 2-Hydroxyethyl-ThPP + Enzyme N6-(lipoyl)lysine | intracellular | 1.2.4.1 | porB [PFC_04055] or porA [PFC_04060] or porD [PFC_04065] or PFC_RS03945 [PFC_04070] or porA [PFC_04075] or PFC_RS03960 [PFC_04085] | -
enzyme N6-(dihydrolipoyl)lysine:NAD+ oxidoreductase | H(+) + NADH(2-) + Enzyme N6-(lipoyl)lysine ⇌ dihydrolipoylprotein + NAD(+) | intracellular | 1.8.1.4 | PFC_RS02870 [PFC_02925] or PFC_RS02875 [PFC_02930] or PFC_RS09615 [PFC_09725] or PFC_RS09620 [PFC_09730] or PFC_RS09625 [PFC_09735] or PFC_RS09630 [PFC_09740] or PFC_RS09635 [PFC_09745] or PFC_RS09640 [PFC_09750] or PFC_RS09645 [PFC_09755] or porB [PFC_04055] or porA [PFC_04060] or porD [PFC_04065] or PFC_RS03945 [PFC_04070] or porA [PFC_04075] or PFC_RS03960 [PFC_04085] | -
acetyl-CoA:enzyme N6-(dihydrolipoyl)lysine S-acetyltransferase | dihydrolipoylprotein + acetyl-CoA(4-) ⇌ CoA + [Dihydrolipoyllysine-residue acetyltransferase] S-acetyldihydrolipoyllysine | intracellular | 2.3.1.12 | porB [PFC_04055] or porA [PFC_04060] or porD [PFC_04065] or PFC_RS03945 [PFC_04070] or porA [PFC_04075] or PFC_RS03960 [PFC_04085] | -
D-Fructose-1,6-bisphosphate 1-phosphohydrolase | H2O + D-fructofuranose 1,6-bisphosphate(4-) ⇌ beta-D-fructofuranose 6-phosphate(2-) + phosphate | intracellular | 3.1.3.11 | fbp [PFC_02205] or PFC_RS00640 [PFC_00640] or pfkC [PFC_09670] | -
alpha-D-Glucose 6-phosphate ketol-isomerase | beta-D-fructofuranose 6-phosphate(2-) ⇌ alpha-D-glucose 6-phosphate(2-) | intracellular | 5.3.1.9 | pgiA [PFC_00035] | -
alpha-D-Glucose 1-phosphate 1,6-phosphomutase | alpha-D-glucose 6-phosphate(2-) ⇌ alpha-D-glucose 1-phosphate(2-) | intracellular | 5.4.2.10, 5.4.2.2, 5.4.2.5, 5.4.2.6, 5.4.2.8 | glmM [PFC_02070] | -
alpha-D-Glucose 6-phosphate ketol-isomerase | alpha-D-glucose 6-phosphate(2-) ⇌ beta-D-glucose 6-phosphate(2-) | intracellular | 5.1.3.15, 5.3.1.9 | pgiA [PFC_00035] | -
D-glucose-6-phosphate aldose-ketose-isomerase | beta-D-fructofuranose 6-phosphate(2-) ⇌ beta-D-glucose 6-phosphate(2-) | intracellular | 5.3.1.9 | pgiA [PFC_00035] | -
ADP:D-glucose 6-phosphotransferase | H(+) + AMP + beta-D-glucose 6-phosphate(2-) ⇌ beta-D-glucose + ADP | intracellular | 2.7.1.147 | PFC_RS00640 [PFC_00640] or pfkC [PFC_09670] | -
ATP:beta-D-glucose 6-phosphotransferase | H(+) + beta-D-glucose 6-phosphate(2-) + ADP ⇌ beta-D-glucose + ATP | intracellular | 2.7.1.1, 2.7.1.2 | PFC_RS00640 [PFC_00640] or pfkC [PFC_09670] | -
Polyphosphate:D-glucose 6-phosphotransferase | beta-D-glucose + an oligophosphate ⇌ an oligophosphate + beta-D-glucose 6-phosphate(2-) | intracellular | 2.7.1.63 | PFC_RS00640 [PFC_00640] or pfkC [PFC_09670] | -
Polyphosphate:D-glucose 6-phosphotransferase | an oligophosphate + alpha-D-glucose ⇌ an oligophosphate + alpha-D-glucose 6-phosphate(2-) | intracellular | 2.7.1.63 | PFC_RS00640 [PFC_00640] or pfkC [PFC_09670] | -
ADP:D-glucose 6-phosphotransferase | H(+) + AMP + alpha-D-glucose 6-phosphate(2-) ⇌ ADP + alpha-D-glucose | intracellular | 2.7.1.147 | PFC_RS00640 [PFC_00640] or pfkC [PFC_09670] | -
ATP:alpha-D-glucose 6-phosphotransferase | H(+) + alpha-D-glucose 6-phosphate(2-) + ADP ⇌ ATP + alpha-D-glucose | intracellular | 2.7.1.1, 2.7.1.2 | PFC_RS00640 [PFC_00640] or pfkC [PFC_09670] | -
alpha-D-Glucose 6-phosphate phosphohydrolase | H2O + alpha-D-glucose 6-phosphate(2-) ⇌ phosphate + alpha-D-glucose | intracellular | 3.1.3.9 | PFC_RS00640 [PFC_00640] or pfkC [PFC_09670] | -
ADP:D-fructose-6-phosphate 1-phosphotransferase | H(+) + AMP + D-fructofuranose 1,6-bisphosphate(4-) ⇌ ADP + beta-D-fructofuranose 6-phosphate(2-) | intracellular | 2.7.1.146 | PFC_RS00640 [PFC_00640] or pfkC [PFC_09670] or fbp [PFC_02205] | -
ATP:D-fructose-6-phosphate 1-phosphotransferase | H(+) + D-fructofuranose 1,6-bisphosphate(4-) + ADP ⇌ ATP + beta-D-fructofuranose 6-phosphate(2-) | intracellular | 2.7.1.11 | PFC_RS00640 [PFC_00640] or fbp [PFC_02205] or pfkC [PFC_09670] | -

Subsystem: Glycolysis / Gluconeogenesis